Lactobacillus curvatus strain RI-193 (Tjmoutinho/Lactobacillus): Histidine metabolism
Organism: Latilactobacillus curvatus
4 reactions and 4 genes.
The model file names no subsystems; reactions are grouped by the subsystem or pathway that their identifiers have in BiGG, VMH, KEGG or MetaCyc, so a group may be only a fragment of its pathway.

- H2O + Anserine ⇌ beta-Alanine + 1-Methylhistidine in the cytosol. beta-Alanyl-N(pai)-methyl-L-histidine hydrolase (EC 3.4.13.20, 3.4.13.5), encoded by 28038__SBML_DOT#SBML_DOT__peg_._1051.
- H2O + N-Formyl-L-aspartate ⇌ L-Aspartate + Formate in the cytosol. N-Formyl-L-aspartate amidohydrolase (EC 3.5.1.15, 3.5.1.8), encoded by 28038__SBML_DOT#SBML_DOT__peg_._643.
- L-Glutamate + Formamide → H2O + N-Formimino-L-glutamate in the cytosol. N-Formimino-L-glutamate formiminohydrolase (EC 3.5.3.8), encoded by 28038__SBML_DOT#SBML_DOT__peg_._60.
- L-Glutamate + 5-Formiminotetrahydrofolate ⇌ Tetrahydrofolate + N-Formimino-L-glutamate in the cytosol. 5-Formiminotetrahydrofolate:L-glutamate N-formiminotransferase (EC 2.1.2.5), encoded by 28038__SBML_DOT#SBML_DOT__peg_._35.

Genes: 28038__SBML_DOT#SBML_DOT__peg_._1051, 28038__SBML_DOT#SBML_DOT__peg_._643, 28038__SBML_DOT#SBML_DOT__peg_._60, 28038__SBML_DOT#SBML_DOT__peg_._35